One subsystem of lane122s000542_bin.1.s (franciscozorrilla/soil_auxo), a genome-scale metabolic model of an organism or community that the file does not name: 3 reactions and 2 genes.
The model file names no subsystems; reactions are grouped by the subsystem or pathway that their identifiers have in BiGG, VMH, KEGG or MetaCyc, so a group may be only a fragment of its pathway.

- DCTP + Nicotinamide adenine dinucleotide -> DCDP + H+ + Nicotinamide adenine dinucleotide phosphate in the cytosol. NAD kinase  dCTP (EC 2.7.1.23), no gene assigned.
- ATP + N2-Formyl-N1-(5-phospho-D-ribosyl)glycinamide + L-Glutamine + H2O -> ADP + 2-(Formamido)-N1-(5-phospho-D-ribosyl)acetamidine + L-Glutamate + 2 H+ + Phosphate in the cytosol. Phosphoribosylformylglycinamidine synthase (EC 6.3.5.3), encoded by NODE_1_length_931149_cov_187_710032_440.
- 2 H2O + O2 + Urate -> Allantoin + CO2 + Hydrogen peroxide in the cytosol. Uricase (EC 1.7.3.3), encoded by NODE_2_length_640104_cov_155_374550_539.

Subsystem: Nucleotides and nucleic acids